Glycolysis / Gluconeogenesis in Escherichia coli (genome 562.58367)
Subsystem of BiGGr 562_58367, a genome-scale metabolic model of Escherichia coli (genome 562.58367). It holds 18 reactions and 32 genes.
The model file names no subsystems; reactions are grouped by the subsystem or pathway that their identifiers have in BiGG, VMH, KEGG or MetaCyc, so a group may be only a fragment of its pathway.

reaction | equation | compartment | EC | gene rule | PMID
G1PP: Glucose-1-phosphatase | D-glucopyranose 1-phosphate(2-) + water => D-glucopyranose + hydrogenphosphate | cytosol | 3.1.3.10 | LNFEKHMA_01203 or LNFEKHMA_02785 or LNFEKHMA_02971 | -
HEX1: hexokinase (D-glucose:ATP) | ATP(4-) + D-glucopyranose => ADP(3-) + D-glucopyranose 6-phosphate(2-) + hydron | cytosol | 2.7.1.1, 2.7.1.2 | LNFEKHMA_01299 | -
PYK: pyruvate kinase | ADP(3-) + hydron + phosphonatoenolpyruvate => ATP(4-) + pyruvate | cytosol | 2.7.1.40 | LNFEKHMA_00757 or LNFEKHMA_00577 | -
GLGC: glucose-1-phosphate adenylyltransferase | ATP(4-) + D-glucopyranose 1-phosphate(2-) + hydron => ADP alpha-D-glucoside(2-) + diphosphate(3-) | cytosol | 2.7.7.27 | LNFEKHMA_02332 | -
PPS: phosphoenolpyruvate synthase | ATP(4-) + water + pyruvate => adenosine 5'-monophosphate(2-) + 2 hydron + phosphonatoenolpyruvate + hydrogenphosphate | cytosol | 2.7.9.2 | LNFEKHMA_00603 | -
GAPD: glyceraldehyde-3-phosphate dehydrogenase | glyceraldehyde 3-phosphate(2-) + NAD(1-) + hydrogenphosphate <=> 3-phosphonato-D-glyceroyl phosphate(4-) + hydron + NADH(2-) | cytosol | 1.2.1.12, 1.2.1.59 | LNFEKHMA_00680 or LNFEKHMA_00312 | -
PGK: phosphoglycerate kinase | 3-phosphonato-D-glycerate(3-) + ATP(4-) <=> 3-phosphonato-D-glyceroyl phosphate(4-) + ADP(3-) | cytosol | 2.7.2.3 | LNFEKHMA_01839 | -
ENO: enolase | 2-phosphonato-D-glycerate(3-) <=> water + phosphonatoenolpyruvate | cytosol | 4.2.1.11 | LNFEKHMA_01691 | -
PFK: phosphofructokinase | ATP(4-) + beta-D-fructofuranose 6-phosphate(2-) => ADP(3-) + beta-D-fructofuranose 1,6-bisphosphate(4-) + hydron | cytosol | 2.7.1.11 | LNFEKHMA_02752 or LNFEKHMA_00624 | -
FBP: fructose-bisphosphatase | beta-D-fructofuranose 1,6-bisphosphate(4-) + water => beta-D-fructofuranose 6-phosphate(2-) + hydrogenphosphate | cytosol | 3.1.3.11 | LNFEKHMA_02428 or LNFEKHMA_02743 or LNFEKHMA_01843 or LNFEKHMA_02971 | -
PGI: glucose-6-phosphate isomerase | D-glucopyranose 6-phosphate(2-) <=> beta-D-fructofuranose 6-phosphate(2-) | cytosol | 5.3.1.9 | LNFEKHMA_02642 | -
F6PA: fructose 6-phosphate aldolase | beta-D-fructofuranose 6-phosphate(2-) <=> dihydroxyacetone + glyceraldehyde 3-phosphate(2-) | cytosol | 4.1.2 | LNFEKHMA_04200 or LNFEKHMA_02721 | -
FBA: fructose-bisphosphate aldolase | beta-D-fructofuranose 1,6-bisphosphate(4-) <=> glycerone phosphate(2-) + glyceraldehyde 3-phosphate(2-) | cytosol | 4.1.2.13 | LNFEKHMA_01838 or LNFEKHMA_00999 | -
TPI: triose-phosphate isomerase | glycerone phosphate(2-) <=> glyceraldehyde 3-phosphate(2-) | cytosol | 5.3.1.1 | LNFEKHMA_02749 | -
PDH: pyruvate dehydrogenase | coenzyme A(4-) + NAD(1-) + pyruvate => acetyl-CoA(4-) + carbon dioxide + NADH(2-) | cytosol | 1.2.1, 1.2.1.51, 1.2.4.1 | LNFEKHMA_03441 and LNFEKHMA_03442 and LNFEKHMA_03440 | -
G6PP: glucose-6-phosphate phosphatase | D-glucopyranose 6-phosphate(2-) + water => D-glucopyranose + hydrogenphosphate | cytosol | 3.1.3.58, 3.1.3.9 | LNFEKHMA_04197 or LNFEKHMA_02846 or LNFEKHMA_01203 | -
G1PPpp: Glucose-1-phosphatase | D-glucopyranose 1-phosphate(2-) + water => D-glucopyranose + hydrogenphosphate | periplasm | 3.1.3.10 | LNFEKHMA_04379 or LNFEKHMA_03694 | -
PGM: phosphoglycerate mutase | 2-phosphonato-D-glycerate(3-) <=> 3-phosphonato-D-glycerate(3-) | cytosol | 5.4.2.1, 5.4.2.11, 5.4.2.12 | LNFEKHMA_04068 or LNFEKHMA_03059 | -

Genes: LNFEKHMA_02428, LNFEKHMA_02743, LNFEKHMA_01843, LNFEKHMA_02971, LNFEKHMA_02332, LNFEKHMA_00757, LNFEKHMA_00577, LNFEKHMA_01203, LNFEKHMA_02785, LNFEKHMA_01691, LNFEKHMA_01838, LNFEKHMA_00999, LNFEKHMA_00603, LNFEKHMA_02642, LNFEKHMA_01839, LNFEKHMA_04200, LNFEKHMA_02721, LNFEKHMA_00680, LNFEKHMA_00312, LNFEKHMA_01299, LNFEKHMA_03441, LNFEKHMA_03442, LNFEKHMA_03440, LNFEKHMA_04197, LNFEKHMA_02846, LNFEKHMA_04379, LNFEKHMA_03694, LNFEKHMA_02752, LNFEKHMA_00624, LNFEKHMA_04068, LNFEKHMA_03059, LNFEKHMA_02749